One subsystem of AGORA 1.03 Bacteroides sp. 9_1_42FAA, a genome-scale metabolic model of Bacteroides sp. 9_1_42FAA: 12 reactions and 8 genes.

1. 5aizc decarboxylase
   5-amino-1-(5-phospho-D-ribosyl)imidazole-4-carboxylate + proton -> 5-amino-1-(5-phospho-D-ribosyl)imidazole + carbon dioxide  (cytosol)
   Genes: 457395.6.peg.3204

2. R06605 (unclear reaction, KEGG)
   5-Hydroxy-2-oxo-4-ureido-2,5-dihydro-1H-imidazole-5-carboxylate + proton -> (R)-Allantoin + carbon dioxide  (cytosol)

3. 2-oxo-4-hydroxy-4-carboxy-5-ureidoimidazoline decarboxylase
   5-Hydroxy-2-oxo-4-ureido-2,5-dihydro-1H-imidazole-5-carboxylate + proton -> Allantoin + carbon dioxide  (cytosol)

4. RE3352C
   5-Hydroxyisourate + Water <-> Allantoin + carbon dioxide  (cytosol)

5. 5-Nucleotidase (IMP), EC 3.1.3.5, 3.1.3.99
   Water + IMP -> Inosine + hydrogenphosphate  (cytosol)
   Genes: 457395.6.peg.1483 or (457395.6.peg.637 and 457395.6.peg.638)

6. Purine-Nucleoside Phosphorylase (Inosine), EC 2.4.2.1, 2.4.2.15
   Inosine + hydrogenphosphate <-> Hypoxanthine + alpha-D-Ribose 1-phosphate  (cytosol)
   Genes: 457395.6.peg.3657 or 457395.6.peg.4301

7. Purine-Nucleoside Phosphorylase (Deoxyinosine), EC 2.4.2.1, 2.4.2.4
   Deoxyinosine + hydrogenphosphate <-> 2-Deoxy-D-ribose 1-phosphate + Hypoxanthine  (cytosol)
   Genes: 457395.6.peg.3657 or 457395.6.peg.4301

8. Purine-Nucleoside Phosphorylase (Deoxyadenosine), EC 2.4.2.1
   2-deoxyadenosine + hydrogenphosphate <-> 2-Deoxy-D-ribose 1-phosphate + Adenine  (cytosol)
   Genes: 457395.6.peg.3657 or 457395.6.peg.4301

9. Purine-Nucleoside Phosphorylase (Deoxyguanosine), EC 2.4.2.1, 2.4.2.4
   Deoxyguanosine + hydrogenphosphate <-> 2-Deoxy-D-ribose 1-phosphate + Guanine  (cytosol)
   Genes: 457395.6.peg.3657 or 457395.6.peg.4301

10. Guanine Deaminase, EC 3.5.4.3
   Guanine + Water + proton -> Ammonium + Xanthine  (cytosol)
   Genes: 457395.6.peg.3835

11. xanthine phosphoribosyltransferase, EC 2.4.2.22, 2.4.2.8
   5-Phospho-alpha-D-ribose 1-diphosphate + Xanthine -> Diphosphate + Xanthosine 5-phosphate  (cytosol)
   Genes: 457395.6.peg.1740

12. Purine-Nucleoside Phosphorylase (Guanosine), EC 2.4.2.1, 2.4.2.15
   Guanosine + hydrogenphosphate <-> Guanine + alpha-D-Ribose 1-phosphate  (cytosol)
   Genes: 457395.6.peg.3657 or 457395.6.peg.4301

Subsystem: Purine catabolism